Arnold2014_fum2_Cntl_Loopless_Cyclic (HAHerrmann/FluxSamplingCol0Fum2): photorespiration
Organism: Arabidopsis thaliana
11 reactions and 29 genes.

reaction | equation | compartment | EC | gene rule | PMID
RuBisCO | Ribulose 1,5-bisphosphate + O2, oxygen -> 2-Phosphoglycolate + 3-Phosphoglycerate + 2 H+, proton | chloroplast | 4.1.1.39 | 8*(rbcL) and 8*(RBCS1B or RBCS2B or RBCS1A or RBCS3B) | - Closed in the default model.
PGCA phosphorylase | 2-Phosphoglycolate + H2O, water -> Glycolate + Orthophosphate | chloroplast | 3.1.3.18 | PGLP1 or AT5G36790 or PGLP2 | - Closed in the default model.
Catalase | 2 Hydrogen peroxide -> O2, oxygen + 2 H2O, water | peroxisome | 1.11.1.6 | 4*(CAT3 or CAT1 or CAT2) | -
GCA oxidase | Glycolate + O2, oxygen -> Glyoxylate + Hydrogen peroxide | peroxisome | 1.1.3.15 | GOX1 or GOX2 or HAOX2 or GOX3 | -
Mal dehydrogenase | NAD+ + Malate -> Oxaloacetate + H+, proton + NADH | peroxisome | 1.1.1.37 | PMDH1 or PMDH2 | - Closed in the default model.
GCEA dehydrogenase | H+, proton + Hydroxypyruvate + NADH -> Glycerate + NAD+ | peroxisome | 1.1.1.29 | HPR | - Closed in the default model.
GCEA kinase | Glycerate + ATP -> H+, proton + 3-Phosphoglycerate + ADP | chloroplast | 2.7.1.31 | AT1G80380 | - Closed in the default model.
Gly dehydrogenase | H+, proton + Glycine + Lipoylprotein -> CO2, carbon dioxide + Aminomethyldihydrolipoylprotein | mitochondrion | 1.4.4.2 | 2*(GLDP1 or GLDP2) | -
Aminomethyltransferase | Aminomethyldihydrolipoylprotein + 5,6,7,8-Tetrahydrofolate -> Ammonia + Dihydrolipolprotein + 5,10-Methylenetetrahydrofolate | mitochondrion | 2.1.2.10 | AT1G11860 | -
DHL dehydrogenase | Dihydrolipolprotein + NAD+ -> H+, proton + NADH + Lipoylprotein | mitochondrion | 1.8.1.4 | 2*(mtLPD1 or mtLPD2) | -
Gly hydroxymethyltransferase | Glycine + H2O, water + 5,10-Methylenetetrahydrofolate <-> Serine + 5,6,7,8-Tetrahydrofolate | mitochondrion | 2.1.2.1 | 4*(SHM1 or SHM2) | -

Genes: 8*, rbcL, RBCS1B, RBCS2B, RBCS1A, RBCS3B, PGLP1, AT5G36790, PGLP2, GOX1, GOX2, HAOX2, GOX3, 4*, CAT3, CAT1, CAT2, 2*, GLDP1, GLDP2, AT1G11860, mtLPD1, mtLPD2, SHM1, SHM2, HPR, PMDH1, PMDH2, AT1G80380